A KEGG organism pathway
Organism: Mesorhizobium sp. ANAO-SY3R2 (Prokaryotes > Bacteria > Alphaproteobacteria > Mesorhizobium)
Derived from the reference map by orthology, which does not show that the pathway is active here.

Genes:
  ABSY17_10280: 3'-5' exonuclease [K02342; EC 2.7.7.7]
  dnaQ (ABSY17_23945): (GenBank) DNA polymerase III subunit epsilon [K02342; EC 2.7.7.7]
  dnaE (ABSY17_14495): (GenBank) DNA polymerase III subunit alpha [K02337; EC 2.7.7.7]
  ABSY17_20925: DNA polymerase III subunit gamma/tau [K02343; EC 2.7.7.7]
  ABSY17_13800: DNA polymerase III subunit delta' [K02341; EC 2.7.7.7]
  holA (ABSY17_24015): (GenBank) DNA polymerase III subunit delta [K02340; EC 2.7.7.7]
  ABSY17_17480: DNA polymerase III subunit chi [K02339; EC 2.7.7.7]
  dnaN (ABSY17_21115): (GenBank) DNA polymerase III subunit beta [K02338; EC 2.7.7.7]
  ABSY17_17585: replicative DNA helicase [K02314; EC 5.6.2.3]
  dnaG (ABSY17_09455): (GenBank) DNA primase [K02316; EC 2.7.7.101]
  ABSY17_00040: single-stranded DNA-binding protein [K03111]
  ssb (ABSY17_12875): (GenBank) single-stranded DNA-binding protein [K03111]
  ssb (ABSY17_15105): (GenBank) single-stranded DNA-binding protein [K03111]
  rnhA (ABSY17_18695): (GenBank) ribonuclease HI [K03469; EC 3.1.26.4]
  ABSY17_18965: ribonuclease HII [K03470; EC 3.1.26.4]
  polA (ABSY17_22040): (GenBank) DNA polymerase I [K02335; EC 2.7.7.7]
  ligA (ABSY17_10275): (GenBank) NAD-dependent DNA ligase LigA [K01972; EC 6.5.1.2]

The pathway described above: DNA replication - Mesorhizobium sp. ANAO-SY3R2
KEGG pathway mess03030
Class: Genetic Information Processing > Replication and repair

A complex network of interacting proteins and enzymes is required for DNA replication. Generally, DNA replication follows a multistep enzymatic pathway. At the DNA replication fork, a DNA helicase (DnaB or MCM complex) precedes the DNA synthetic machinery and unwinds the duplex parental DNA in cooperation with the SSB or RPA. On the leading strand, replication occurs continuously in a 5 to 3 direction, whereas on the lagging strand, DNA replication occurs discontinuously by synthesis and joining of short Okazaki fragments. In prokaryotes, the leading strand replication apparatus consists of a DNA polymerase (pol III core), a sliding clamp (beta), and a clamp loader (gamma delta complex). The DNA primase (DnaG) is needed to form RNA primers. Normally, during replication of the lagging-strand DNA template, an RNA primer is removed either by an RNase H or by the 5 to 3 exonuclease activity of DNA pol I, and the DNA ligase joins the Okazaki fragments. In eukaryotes, three DNA polymerases (alpha, delta, and epsilon) have been identified. DNA primase forms a permanent complex with DNA polymerase alpha. PCNA and RFC function as a clamp and a clamp loader. FEN 1 and RNase H1 remove the RNA from the Okazaki fragments and DNA ligase I joins the DNA.
